NAD metabolism in Homo sapiens
Subsystem of mitomodels (opencobra/cobratoolbox), a genome-scale metabolic model of Homo sapiens. It holds 3 reactions and 2 genes.

reaction | equation | compartment | EC | gene rule | PMID
NMNATm: nicotinamide-nucleotide adenylyltransferase, mitochondrial | proton + ATP + NMN → Nicotinamide adenine dinucleotide + Diphosphate | mitochondrion | 2.7.7.1 | NMNAT3 | 12574164
NNATm: nicotinate-nucleotide adenylyltransferase, mitochondrial | proton + ATP + Nicotinate D-ribonucleotide → Diphosphate + Deamino-NAD+ | mitochondrion | 2.7.7.18 | NMNAT3 | 12574164
THD1m: NAD(P) transhydrogenase | Nicotinamide adenine dinucleotide phosphate [mitochondrion] + proton [cytosol] + Nicotinamide adenine dinucleotide - reduced [mitochondrion] → proton [mitochondrion] + Nicotinamide adenine dinucleotide phosphate - reduced [mitochondrion] + Nicotinamide adenine dinucleotide [mitochondrion] | several | 1.6.1.2 | (NNT) or (NNT) | 12223207, 8647343, 9524818

Genes: NMNAT3, NNT